AGORA2 Streptococcus mutans TCI 400: genome-scale metabolic model of Streptococcus mutans TCI 400 (version 2.01)
AGORA2 reconstructs the metabolism of human-associated microbes: drafts from KBase/ModelSEED refined with the DEMETER pipeline (Heinken et al. 2023, PMID 36658342).

The model has 1388 reactions, 1353 metabolites and 814 genes. Metabolites by compartment: cytosol 1199, extracellular space 154.

Subsystems (reactions, genes):
- Exchange/demand reaction: 166, 118
- Transport, extracellular: 145, 92
- Glycerophospholipid metabolism: 131, 39
- Fatty acid synthesis: 116, 7
- Cell wall biosynthesis: 60, 34
- Nucleotide interconversion: 49, 46
- Glycolysis/gluconeogenesis: 32, 52
- Folate metabolism: 27, 28
- Xenobiotics metabolism: 27, 17
- Valine, leucine, and isoleucine metabolism: 26, 24
- Methionine and cysteine metabolism: 25, 26
- Arginine and proline metabolism: 23, 27
- Pyrimidine synthesis: 23, 30
- Starch and sucrose metabolism: 20, 14
- Ubiquinone and other terpenoid-quinone biosynthesis: 18, 0
- Peptide metabolism: 18, 3
- Purine catabolism: 17, 19
- Pyruvate metabolism: 17, 30
- Tryptophan metabolism: 15, 14
- Flavonoid, isoflavonoid, and polyphenol metabolism: 15, 13
- Histidine metabolism: 15, 25
- Aminosugar metabolism: 14, 20
- Pyrimidine catabolism: 14, 14
- Pentose phosphate pathway: 14, 19
- Fructose and mannose metabolism: 14, 22
- NAD metabolism: 14, 15
- Vitamin B12 metabolism: 13, 3
- Glycine, serine, alanine, and threonine metabolism: 13, 23
- Phenylalanine metabolism: 13, 21
- CoA synthesis: 11, 12
- Galactose metabolism: 11, 17
- Plant polysaccharide degradation: 11, 5
- Pentose and glucuronate interconversions: 11, 15
- Fatty acid oxidation: 11, 10
- Lysine metabolism: 11, 11
- Citric acid cycle: 11, 13
- Purine synthesis: 11, 17
- Reactions with no subsystem: 10, 14
- Propanoate metabolism: 9, 16
- Vitamin B6 metabolism: 8, 8
- Alanine and aspartate metabolism: 8, 13
- Urea cycle: 7, 8
- Miscellaneous: 7, 11
- Heme synthesis: 7, 2
- Squalene and cholesterol synthesis: 7, 14
- Sulfur metabolism: 6, 9
- Terpenoid backbone biosynthesis: 6, 3
- Vitamin B2 metabolism: 6, 12
- Glutamate metabolism: 6, 11
- Inositol phosphate metabolism: 6, 6
- Tyrosine metabolism: 5, 12
- Beta-alanine metabolism: 5, 9
- Butanoate metabolism: 5, 9
- Glutathione metabolism: 5, 8
- N-glycan degradation: 5, 3
- O-glycan degradation: 5, 2
- Thiamine metabolism: 5, 9
- Nucleotide salvage pathway: 4, 7
- Drug metabolism: 4, 3
- Nucleotide sugar metabolism: 4, 8
- Lipopolysaccharide biosynthesis: 4, 6
- Vitamin A metabolism: 4, 5
- Unassigned: 4, 9
- Sphingolipid metabolism: 3, 1
- Ascorbate and aldarate metabolism: 3, 4
- Tetrahydrobiopterin metabolism: 3, 3
- Cholesterol metabolism: 3, 2
- Benzoate degradation: 2, 3
- Zeatin biosynthesis: 2, 2
- Aminobenzoate degradation: 2, 2
- Biotin metabolism: 2, 5
- Atrazine degradation: 2, 2
- C5-branched dibasic acid metabolism: 2, 3
- Methane metabolism: 2, 1
- Glyoxylate and dicarboxylate metabolism: 2, 2
- Bile acid metabolism: 2, 2
- tRNA Charging: 2, 1
- Histone phosphorylation: 2, 6
- Limonene and pinene degradation: 2, 2
- ROS detoxification: 2, 3
- Taurine and hypotaurine metabolism: 2, 2
- Carbon fixation pathways in prokaryotes: 1, 1
- Steroid metabolism: 1, 1
- Toluene degradation: 1, 1
- Geraniol degradation: 1, 2
- Biosynthesis of siderophore group nonribosomal peptides: 1, 1
- Primary amine metabolism: 1, 2
- Cyanoamino acid metabolism: 1, 2
- Oxidative phosphorylation: 1, 2
- Lipoate metabolism: 1, 1
- Carbon fixation in photosynthetic organisms: 1, 1
- Selenoamino acid metabolism: 1, 1
- Others: 1, 3
- CoA catabolism: 1, 1
- Bile acid synthesis: 1, 2